One subsystem of Generated by homology with MetaCyc database (JunGeng/Microbiota-D3), a genome-scale metabolic model of Turicibacter sanguinis: 4 reactions and 3 genes.

reaction | equation | compartment | EC | gene rule | PMID
guanosine phosphorylase | guanosine + phosphate <-> guanine + alpha-D-ribose-1-phosphate | system | 2.4.2.15, 2.4.2.1 | WP_055242000.1 | -
adenosine phosphorylase | adenosine + phosphate <-> adenine + alpha-D-ribose-1-phosphate | system | 2.4.2.1 | WP_055242000.1 | -
uridine phosphorylase | phosphate + uridine <-> alpha-D-ribose-1-phosphate + uracil | system | 2.4.2.2, 2.4.2.3 | WP_055242020.1 | -
cytidine kinase | ATP + cytidine -> ADP + CMP + H+ | system | 2.7.1.213 | WP_055243222.1 | -

Subsystem: nucleoside and nucleotide degradation (archaea)